One subsystem of KBase model GCF_000304215.1, a genome-scale metabolic model of Bifidobacterium asteroides PRL2011: 8 reactions and 9 genes.
The model file names no subsystems; reactions are grouped by the subsystem or pathway that their identifiers have in BiGG, VMH, KEGG or MetaCyc, so a group may be only a fragment of its pathway.

1. hydrogenase (ubiquinone-8: 2 protons), EC 1.18.99.1
   2 H+ [cytosol] + H2 [cytosol] + Ubiquinone-8 [cytosol] -> 2 H+ [extracellular space] + Ubiquinol-8 [cytosol]
   Genes: BAST_RS01555

2. succinate dehyrdogenase
   FADH2 + Ubiquinone-8 -> FAD + H+ + Ubiquinol-8  (cytosol)
   Genes: BAST_RS08860 and BAST_RS05175

3. quinone reductase, EC 1.6.5.2, 1.6.5.3
   NADH + H+ + 2-Demethylmenaquinone 8 -> NAD + 2-Demethylmenaquinol 8  (cytosol)
   Genes: BAST_RS01530

4. NAD(P) transhydrogenase, EC 1.6.1.1
   NADH [cytosol] + NADP [cytosol] + 2 H+ [extracellular space] <-> NAD [cytosol] + NADPH [cytosol] + 2 H+ [cytosol]
   Genes: BAST_RS05825 and BAST_RS05830 and BAST_RS05820

5. lactate oxidation, EC 1.1.2.3
   L-Lactate + Ubiquinone-8 -> Pyruvate + Ubiquinol-8  (cytosol)
   Genes: BAST_RS02720

6. NADH dehydrogenase (menaquinone-8 & 0 protons), EC 1.6.5.3
   NADH + H+ + Menaquinone 8 -> NAD + Menaquinol 8  (cytosol)
   Genes: BAST_RS01530

7. cytochrome oxidase bd (menaquinol-8: 2 protons)
   0.5 O2 [cytosol] + 2 H+ [cytosol] + Menaquinol 8 [cytosol] -> H2O [cytosol] + 2 H+ [extracellular space] + Menaquinone 8 [cytosol]
   Genes: BAST_RS01555 or BAST_RS01540

8. L-Lactate dehydrogenase (menaquinone), EC 1.1.2.3
   L-Lactate + Menaquinone 8 -> Pyruvate + Menaquinol 8  (cytosol)
   Genes: BAST_RS02720

Subsystem: Oxidative Phosphorylation